Drug metabolism in Homo sapiens
Subsystem of Generic genome-scale metabolic model of Homo sapiens (jyryu3161/troppo), a genome-scale metabolic model of Homo sapiens. It holds 55 reactions and 8 genes.

1. uptake of atorvastatin by enterocytes
   HCO3- [cytosol] + atorvastatin-acid [extracellular] ⇌ HCO3- [extracellular] + atorvastatin-acid [cytosol]
   Genes: SLCO2B1
   Evidence: PMID 21710988

2. passive diffusion of atorvastatin into enterocytes
   atorvastatin-acid [extracellular] ⇌ atorvastatin-acid [cytosol]
   Evidence: PMID 21710988, 14531725

3. uptake of 2-hydroxy-atorvastatin-acid into hepatocytes
   HCO3- [cytosol] + 2-hydroxy-atorvastatin-acid / ortho-hydroxy-atorvastatin acid [extracellular] ⇌ HCO3- [extracellular] + 2-hydroxy-atorvastatin-acid / ortho-hydroxy-atorvastatin acid [cytosol]
   Genes: SLCO1B1 or SLCO2B1
   Evidence: PMID 21942630

4. efflux of 2-hydroxy-atorvastatin-acid into portal blood
   2-hydroxy-atorvastatin-acid / ortho-hydroxy-atorvastatin acid [cytosol] ⇌ 2-hydroxy-atorvastatin-acid / ortho-hydroxy-atorvastatin acid [extracellular]
   Evidence: PMID 14531725, 9804052, 12036392, 18720283

5. uptake of 2-hydroxy-atorvastatin-lactone into hepatocytes
   HCO3- [cytosol] + 2-hydroxy-atorvastatin-lactone / ortho-hydroxy-atorvastatin lactone [extracellular] ⇌ HCO3- [extracellular] + 2-hydroxy-atorvastatin-lactone / ortho-hydroxy-atorvastatin lactone [cytosol]
   Genes: SLCO1B1 or SLCO2B1
   Evidence: PMID 21942630

6. efflux of 2-hydroxy-atorvastatin-lactone into portal blood
   2-hydroxy-atorvastatin-lactone / ortho-hydroxy-atorvastatin lactone [cytosol] ⇌ 2-hydroxy-atorvastatin-lactone / ortho-hydroxy-atorvastatin lactone [extracellular]
   Evidence: PMID 14531725, 9804052, 12036392, 18720283

7. uptake of 3-alpha-5-beta-dihydroxy pravastatin by hepatocytes
   HCO3- [cytosol] + 3'-alpha,5'beta-dihydroxy-pravastatin / 3'-alpha5'beta6'beta-trihydroxy pravastatin [extracellular] ⇌ HCO3- [extracellular] + 3'-alpha,5'beta-dihydroxy-pravastatin / 3'-alpha5'beta6'beta-trihydroxy pravastatin [cytosol]
   Genes: SLCO1B1 or SLCO2B1
   Evidence: PMID 17177112

8. 3-alpha-5-beta-dihydroxy pravastatin exit into portal blood
   3'-alpha,5'beta-dihydroxy-pravastatin / 3'-alpha5'beta6'beta-trihydroxy pravastatin [cytosol] ⇌ 3'-alpha,5'beta-dihydroxy-pravastatin / 3'-alpha5'beta6'beta-trihydroxy pravastatin [extracellular]
   Evidence: PMID 11192473

9. uptake of 3-hydroxy pravastatin by hepatocytes
   HCO3- [cytosol] + 3'-S-hydroxy-pravastatin [extracellular] ⇌ HCO3- [extracellular] + 3'-S-hydroxy-pravastatin [cytosol]
   Genes: SLCO1B1 or SLCO2B1
   Evidence: PMID 17177112

10. 3-hydroxy pravastatin exit into portal blood
   3'-S-hydroxy-pravastatin [cytosol] ⇌ 3'-S-hydroxy-pravastatin [extracellular]
   Evidence: PMID 11192473

11. uptake of 3-alpha-iso-pravastatin by hepatocytes
   HCO3- [cytosol] + 3-alpha-iso-pravastatin [extracellular] ⇌ HCO3- [extracellular] + 3-alpha-iso-pravastatin [cytosol]
   Genes: SLCO1B1 or SLCO2B1
   Evidence: PMID 17177112

12. 3-alpha-iso-pravastatin exit into portal blood
   3-alpha-iso-pravastatin [cytosol] ⇌ 3-alpha-iso-pravastatin [extracellular]
   Evidence: PMID 11192473

13. uptake of 4-hydroxy-atorvastatin-acid into hepatocytes
   HCO3- [cytosol] + 4-hydroxy-atorvastatin-acid / para-hydroxy-atorvastatin acid [extracellular] ⇌ HCO3- [extracellular] + 4-hydroxy-atorvastatin-acid / para-hydroxy-atorvastatin acid [cytosol]
   Genes: SLCO1B1 or SLCO2B1
   Evidence: PMID 21942630

14. efflux of 4-hydroxy-atorvastatin-acid into portal blood
   4-hydroxy-atorvastatin-acid / para-hydroxy-atorvastatin acid [cytosol] ⇌ 4-hydroxy-atorvastatin-acid / para-hydroxy-atorvastatin acid [extracellular]
   Evidence: PMID 14531725, 9804052, 12036392, 18720283

15. uptake of 4-hydroxy-atorvastatin-lactone into hepatocytes
   HCO3- [cytosol] + 4-hydroxy-atorvastatin-lactone / para-hydroxy-atorvastatin lactone [extracellular] ⇌ HCO3- [extracellular] + 4-hydroxy-atorvastatin-lactone / para-hydroxy-atorvastatin lactone [cytosol]
   Genes: SLCO1B1 or SLCO2B1
   Evidence: PMID 21942630

16. efflux of 4-hydroxy-atorvastatin-lactone into portal blood
   4-hydroxy-atorvastatin-lactone / para-hydroxy-atorvastatin lactone [cytosol] ⇌ 4-hydroxy-atorvastatin-lactone / para-hydroxy-atorvastatin lactone [extracellular]
   Evidence: PMID 14531725, 9804052, 12036392, 18720283

17. uptake of 6-epi-pravastatin by hepatocytes
   HCO3- [cytosol] + 6-epipravastatin [extracellular] ⇌ HCO3- [extracellular] + 6-epipravastatin [cytosol]
   Genes: SLCO1B1 or SLCO2B1
   Evidence: PMID 17177112

18. 6-epi-pravastatin exit into portal blood
   6-epipravastatin [cytosol] ⇌ 6-epipravastatin [extracellular]
   Evidence: PMID 11192473

19. uptake of atorvastatin-lactone into hepatocytes
   HCO3- [cytosol] + atorvastatin-lactone [extracellular] ⇌ HCO3- [extracellular] + atorvastatin-lactone [cytosol]
   Genes: SLCO1B1 or SLCO2B1
   Evidence: PMID 21942630

20. passive diffusion of atorvastatin lactone into hepatocytes
   atorvastatin-lactone [extracellular] ⇌ atorvastatin-lactone [cytosol]
   Evidence: PMID 21710988, 14531725

21. cerivastatin uptake by hepatocytes
   HCO3- [cytosol] + cerivastatin [extracellular] ⇌ HCO3- [extracellular] + cerivastatin [cytosol]
   Genes: SLCO1B1
   Evidence: PMID 20516252

22. cerivastatin uptake by enterocytes
   cerivastatin [extracellular] ⇌ cerivastatin [cytosol]
   Evidence: PMID 10976657

23. uptake of fluvastatin by enterocytes
   HCO3- [cytosol] + fluvastatin [extracellular] ⇌ HCO3- [extracellular] + fluvastatin [cytosol]
   Genes: SLCO2B1

24. efflux of fluvastatin from enterocytes into portal blood
   fluvastatin [cytosol] ⇌ fluvastatin [extracellular]
   Evidence: PMID 11368292

25. uptake of pitavastatin by enterocytes
   HCO3- [cytosol] + pitavastatin [extracellular] ⇌ HCO3- [extracellular] + pitavastatin [cytosol]
   Genes: SLCO1A2 or SLCO2B1

26. uptake of pravastatin by enterocytes
   HCO3- [cytosol] + pravastatin [extracellular] ⇌ HCO3- [extracellular] + pravastatin [cytosol]
   Genes: SLCO2B1
   Evidence: PMID 12724351

27. uptake of rosuvastatin by enterocytes
   HCO3- [cytosol] + rosuvastatin [extracellular] ⇌ HCO3- [extracellular] + rosuvastatin [cytosol]
   Genes: SLCO1A2 or SLCO2B1

28. uptake of simvastatin by hepatocytes
   HCO3- [cytosol] + simvastatin lactone form [extracellular] ⇌ HCO3- [extracellular] + simvastatin lactone form [cytosol]
   Genes: SLCO1B1
   Evidence: PMID 21245207, 19785645, 21942630, 21436344

29. uptake of torasemide into enterocytes via antiport
   HCO3- [cytosol] + Torasemide [extracellular] ⇌ HCO3- [extracellular] + Torasemide [cytosol]

30. efflux of Torasemide into hepatic vein
   chloride [extracellular] + Torasemide [cytosol] ⇌ chloride [cytosol] + Torasemide [extracellular]
   Evidence: PMID 9474471, 16934049, 10919840

31. uptake of Losartan-E3174 into hepatocytes
   chloride [cytosol] + Losartan-E3174/ losartan-M6 [extracellular] ⇌ chloride [extracellular] + Losartan-E3174/ losartan-M6 [cytosol]
   Evidence: PMID 12024214

32. uptake of Losartan-E3174 into hepatocytes via diffusion
   Losartan-E3174/ losartan-M6 [extracellular] ⇌ Losartan-E3174/ losartan-M6 [cytosol]
   Evidence: PMID 16029066

33. uptake of Losartan-N2-glucuronide / Losartan-M7 into hepatocytes
   chloride [cytosol] + Losartan-N2-glucuronide / Losartan-M7 [extracellular] ⇌ chloride [extracellular] + Losartan-N2-glucuronide / Losartan-M7 [cytosol]
   Evidence: PMID 12024214

34. uptake of Losartan-N2-glucuronide / Losartan-M7 into hepatocytes via diffusion
   Losartan-N2-glucuronide / Losartan-M7 [extracellular] ⇌ Losartan-N2-glucuronide / Losartan-M7 [cytosol]
   Evidence: PMID 16029066

35. uptake of losartan via antiport into enterocytes
   chloride [cytosol] + Losartan [extracellular] ⇌ chloride [extracellular] + Losartan [cytosol]
   Evidence: PMID 12024214

36. uptake of losartan via diffusion into enterocytes
   Losartan [extracellular] ⇌ Losartan [cytosol]
   Evidence: PMID 10725273, 18824524

37. uptake of torasemide into hepatocytes via OAT1
   AKG [cytosol] + Na+ [extracellular] + Torasemide [extracellular] ⇌ AKG [extracellular] + Na+ [cytosol] + Torasemide [cytosol]
   Genes: SLC22A6
   Evidence: PMID 15039295, 16934049, 15592327, 10919840

38. uptake of torasemide into enterocytes via diffusion
   Torasemide [extracellular] ⇌ Torasemide [cytosol]

39. uptake of simvastatin by enterocytes
   simvastatin lactone form [extracellular] ⇌ simvastatin lactone form [cytosol]
   Evidence: PMID 16714062

40. exit of rosuvastatin into hepatic vein
   rosuvastatin [cytosol] ⇌ rosuvastatin [extracellular]
   Evidence: PMID 11256847, 14693307

41. uptake of pravastatin by enterocytes via proton coupled mechanism
   H+ [extracellular] + pravastatin [extracellular] ⇌ H+ [cytosol] + pravastatin [cytosol]
   Evidence: PMID 11192473, 1680649, 11192473

42. efflux of pitavastatin from enterocytes into portal blood
   pitavastatin [cytosol] ⇌ pitavastatin [extracellular]
   Evidence: PMID 17721009, 17657716, 17086094

43. uptake of ibuprofen-R into hepatocytes
   urate [cytosol] + ibuprofen-R [extracellular] ⇌ urate [extracellular] + ibuprofen-R [cytosol]
   Evidence: PMID 9918568, 21389119, 10462545, 18309312, 12883891

44. passive diffusion of ibuprofen_R
   ibuprofen-R [extracellular] ⇌ ibuprofen-R [cytosol]
   Evidence: PMID 20726987

45. uptake of ibuprofen-S into hepatocytes
   urate [cytosol] + ibuprofen-S [extracellular] ⇌ urate [extracellular] + ibuprofen-S [cytosol]
   Evidence: PMID 9918568, 21389119, 10462545, 18309312, 12883891

46. passive diffusion of ibuprofen_S
   ibuprofen-S [extracellular] ⇌ ibuprofen-S [cytosol]
   Evidence: PMID 20726987

47. H2O2itr
   H2O2 [endoplasmic reticulum] ⇌ H2O2 [cytosol]
   MetaNetX MNXR98640

48. beta-glucuronidase of cerivastatin-M1-glucuronide to M1 form, EC 3.2.1.31
   H2O + cerivastatin-M1-glucuronide → glucuronate + cerivastatin-M1  (endoplasmic reticulum)
   Genes: GUSB
   Evidence: PMID 9172950, 11950779, 15801541

49. glucuronidation of cerivastatin-M1, EC 2.4.1.17
   UDP-glucuronate + cerivastatin-M1 → H+ + UDP + cerivastatin-M1-glucuronide  (endoplasmic reticulum)
   Genes: UGT1A1 or UGT1A3
   Evidence: PMID 9172950, 11950779, 15801541

50. beta-glucuronidase of cerivastatin-M23-glucuronide to M23 form, EC 3.2.1.31
   H2O + cerivastatin-M23-glucuronide → glucuronate + cerivastatin-M23  (endoplasmic reticulum)
   Genes: GUSB
   Evidence: PMID 9172950, 11950779, 15801541

51. glucuronidation of cerivastatin-M23, EC 2.4.1.17
   UDP-glucuronate + cerivastatin-M23 → H+ + UDP + cerivastatin-M23-glucuronide  (endoplasmic reticulum)
   Genes: UGT1A1 or UGT1A3
   Evidence: PMID 9172950, 11950779, 15801541

52. uptake of oxypurinol by hepatocytes
   oxypurinol [extracellular] ⇌ oxypurinol [cytosol]
   Genes: SLC22A7
   Evidence: PMID 17655371

53. release of oxypurinol into portal blood
   H+ [cytosol] + oxypurinol [cytosol] ⇌ H+ [extracellular] + oxypurinol [extracellular]
   Evidence: PMID 17655371

54. beta-glucuronidation of simvastatin-acyl-glucuronide to simvastatin dihydroxy acid form, EC 3.2.1.31
   H2O + simvastatin-acyl-glucuronide → glucuronate + H+ + simvastatin dihydroxy acid form  (endoplasmic reticulum)
   Genes: GUSB
   Evidence: PMID 11950779

55. glucuronidation of the open acid form of simvastatin, EC 2.4.1.17
   UDP-glucuronate + simvastatin dihydroxy acid form → UDP + simvastatin-acyl-glucuronide  (endoplasmic reticulum)
   Genes: UGT1A1 or UGT1A3
   Evidence: PMID 11950779

Genes: SLCO1B1, SLCO2B1, GUSB, UGT1A1, UGT1A3, SLC22A7, SLCO1A2, SLC22A6